One subsystem of Mada85 (Talon-Jost/SynCom), a genome-scale metabolic model of an organism or community that the file does not name: 8 reactions and 6 genes.

1. Phosphoenolpyruvate:UDP-N-acetyl-D-glucosamine 1-carboxyvinyl-transferase, EC 2.5.1.7
   Phosphoenolpyruvate + UDP-N-acetylglucosamine => Phosphate + UDP-N-acetylglucosamine enolpyruvate  (cytosol)
   Genes: gnl_DSMZ_unitig_0_quiver_consensus_1449740_1448457
   KEGG R00660; MetaNetX MNXR105032

2. UDP-N-acetylmuramate:NADP+ oxidoreductase, EC 1.3.1.98, 1.1.1.158
   H+ + NADH + UDP-N-acetylglucosamine enolpyruvate => NAD + UDP-MurNAc  (cytosol)
   Genes: gnl_DSMZ_unitig_0_quiver_consensus_533847_534905
   MetaNetX MNXR108012

3. UDP-N-acetylmuramate:L-alanine ligase (ADP-forming), EC 6.3.2.8
   ATP + L-Alanine + UDP-MurNAc => Phosphate + H+ + ADP + UDP-N-acetylmuramoyl-L-alanine  (cytosol)
   Genes: gnl_DSMZ_unitig_0_quiver_consensus_1200360_1201724
   MetaNetX MNXR105039

4. UDP-N-acetylmuramate:NADP+ oxidoreductase, EC 1.3.1.98, 1.1.1.158
   H+ + NADPH + UDP-N-acetylglucosamine enolpyruvate => NADP + UDP-MurNAc  (cytosol)
   Genes: gnl_DSMZ_unitig_0_quiver_consensus_533847_534905
   MetaNetX MNXR105041

5. D-AlanineD-Alanine ligase (ADP-forming), EC 6.3.2.4
   ATP + 2 D-Alanine => Phosphate + H+ + ADP + Ala-Ala  (cytosol)
   Genes: gnl_DSMZ_unitig_0_quiver_consensus_966770_967873
   KEGG R01150; MetaNetX MNXR95678

6. UDP-N-acetylmuramoyl-L-alanyl-D-glutamyl-L-lysine:alanyl-D-alanine ligase (ADP-forming), EC 6.3.2.10
   ATP + Ala-Ala + UDP-N-acetylmuramoyl-L-alanyl-D-glutamyl-L-lysine => Phosphate + H+ + ADP + UDP-N-acetylmuramoyl-L-alanyl-D-glutamyl-L-lysyl-D-alanyl-D-alanine  (cytosol)
   Genes: gnl_DSMZ_unitig_0_quiver_consensus_1193928_1195160

7. UDP-N-acetylmuramoyl-L-alanyl-D-glutamyl-meso-2,6-diaminoheptanedioate:D-alanyl-D-alanine ligase(ADP-forming), EC 6.3.2.10
   ATP + Ala-Ala + UDP-N-acetylmuramoyl-L-alanyl-D-gamma-glutamyl-meso-2-6-diaminopimelate => Phosphate + H+ + ADP + UDP-N-acetylmuramoyl-L-alanyl-D-glutamyl-6-carboxy-L-lysyl-D-alanyl- D-alanine  (cytosol)
   Genes: gnl_DSMZ_unitig_0_quiver_consensus_1193928_1195160
   KEGG R04617; MetaNetX MNXR109004

8. UDP-N-acetylmuramoyl-L-alanyl-D-glutamate:(L)-meso-2,6-diaminoheptanedioate gamma-ligase (ADP-forming), EC 6.3.2.13
   ATP + meso-2,6-Diaminopimelate + UDP-N-acetylmuramoyl-L-alanyl-D-glutamate => Phosphate + H+ + ADP + UDP-N-acetylmuramoyl-L-alanyl-D-gamma-glutamyl-meso-2-6-diaminopimelate  (cytosol)
   Genes: gnl_DSMZ_unitig_0_quiver_consensus_1192480_1193892
   KEGG R02788; MetaNetX MNXR107722

Subsystem: UDP-N-acetylmuramoyl-pentapeptide biosynthesis III (meso-diaminopimelate containing)